One subsystem of Path2Models BMID000000140998, a genome-scale metabolic model of Borrelia turicatae (strain 91E135): 11 reactions and 14 genes.
The model assigns no subsystems; reactions are grouped by the KEGG pathway of their KEGG reaction, so a group may be only a fragment of its pathway. Arrows are two-way because the pipeline did not curate directions.

1. CDP-diacylglycerol:choline O-phosphatidyltransferase, EC 2.7.8.24
   H(+) + a 1,2-diacyl-sn-glycero-3-phosphocholine + CMP ⇌ a CDP-diacylglycerol + choline  (intracellular)
   Genes: BT0249 or MetaCyc_GJ88_245_MONOMER

2. CTP:phosphatidate cytidyltransferase, EC 2.7.7.41
   H(+) + diphosphate(3-) + a CDP-diacylglycerol ⇌ H(+) + a 1,2-diacylglycerol-3-phosphate + CTP(3-)  (intracellular)
   Genes: BT0119 or MetaCyc_GJ88_116_MONOMER

3. acyl-CoA:1-acyl-sn-glycerol-3-phosphate 2-O-acyltransferase, EC 2.3.1.51
   a 1,2-diacylglycerol-3-phosphate + CoA ⇌ 1-acyl-sn-glycerol 3-phosphate + acyl-CoA  (intracellular)
   Genes: BT0037 or MetaCyc_GJ88_37_MONOMER

4. acyl-CoA:sn-glycerol-3-phosphate 1-O-acyltransferase, EC 2.3.1.15
   CoA + 1-acyl-sn-glycerol 3-phosphate ⇌ acyl-CoA + sn-glycerol 3-phosphate(2-)  (intracellular)
   Genes: BT0327 or MetaCyc_GJ88_323_MONOMER

5. sn-Glycero-3-phosphoethanolamine glycerophosphohydrolase, EC 3.1.4.2, 3.1.4.46
   H2O + sn-glycero-3-phosphoethanolamine zwitterion ⇌ H(+) + ethanolamine + sn-glycerol 3-phosphate(2-)  (intracellular)
   Genes: BT0241B

6. sn-Glycerol-3-phosphate:NAD+ 2-oxidoreductase, EC 1.1.1.261, 1.1.1.8, 1.1.1.94
   H(+) + NADH(2-) + glycerone phosphate ⇌ sn-glycerol 3-phosphate(2-) + NAD(+)  (intracellular)
   Genes: BT0368

7. sn-Glycerol-3-phosphate:NADP+ 2-oxidoreductase, EC 1.1.1.261, 1.1.1.94
   H(+) + NADPH + glycerone phosphate ⇌ NADP(+) + sn-glycerol 3-phosphate(2-)  (intracellular)
   Genes: BT0368 or MetaCyc_GJ88_359_MONOMER

8. sn-Glycerol-3-phosphate:(acceptor) 2-oxidoreductase, EC 1.1.5.3, 1.1.99.5
   H(+) + sn-glycerol 3-phosphate(2-) + FAD ⇌ H(+) + FADH2 + glycerone phosphate  (intracellular)
   Genes: BT0243

9. sn-Glycero-3-phosphocholine glycerophosphohydrolase, EC 3.1.4.2, 3.1.4.46
   H2O + L-alpha-glycerophosphocholine ⇌ H(+) + sn-glycerol 3-phosphate(2-) + choline  (intracellular)
   Genes: BT0241B

10. CDP-diacylglycerol:sn-glycerol-3-phosphate 3-phosphatidyltransferase, EC 2.7.8.5
   H(+) + CMP + 3-(3-sn-phosphatidyl)-sn-glycerol 1-phosphate ⇌ a CDP-diacylglycerol + sn-glycerol 3-phosphate(2-)  (intracellular)
   Genes: BT0721 or MetaCyc_GJ88_723_MONOMER

11. Phosphatidylglycerophosphate phosphohydrolase, EC 3.1.3.27
   H2O + 3-(3-sn-phosphatidyl)-sn-glycerol 1-phosphate ⇌ sn-glycerol 3-phosphate(2-) + phosphate  (intracellular)

Genes: BT0037, MetaCyc_GJ88_37_MONOMER, BT0327, MetaCyc_GJ88_323_MONOMER, BT0249, MetaCyc_GJ88_245_MONOMER, BT0241B, BT0368, MetaCyc_GJ88_359_MONOMER, BT0243, BT0119, MetaCyc_GJ88_116_MONOMER, BT0721, MetaCyc_GJ88_723_MONOMER

Subsystem: Glycerophospholipid metabolism